Nucleotide Salvage Pathway in an organism or community that the file does not name
Subsystem of Automatically generated model for Zebrafish-Skin-dko - Zebrafish-Skin-dko (SimonLammmm/ad-pd-retinoid), a genome-scale metabolic model of an organism or community that the file does not name. It holds 57 reactions.
The model file names no subsystems; reactions are grouped by the subsystem or pathway that their identifiers have in BiGG, VMH, KEGG or MetaCyc, so a group may be only a fragment of its pathway.

- ATP → Diphosphate + CAMP in the cytoplasm. ATP diphosphate-lyase (cyclizing; 3',5'-cyclic-AMP-forming) [plasma membrane] (EC 4.6.1.1), no gene assigned.
- H2O + CAMP → AMP + proton in the cytoplasm. adenosine 3',5'-phosphate 5'-nucleotidohydrolase [cytosol] (EC 3.1.4.17), no gene assigned.
- ATP + AMP ⇌ 2 ADP in the cytoplasm. ATP:AMP phosphotransferase [cytosol] (EC 2.7.4.3), no gene assigned.
- ATP + UDP ⇌ ADP + UTP in the cytoplasm. ATP:UDP phosphotransferase [cytosol] (EC 2.7.4.6), no gene assigned.
- H2O + AMP → Phosphate + Adenosine in the cytoplasm. Adenosine 5'-monophosphate phosphohydrolase [cytosol] (EC 3.1.3.5), no gene assigned.
- ATP + Adenosine → ADP + AMP + proton in the cytoplasm. ATP:adenosine 5'-phosphotransferase [cytosol] (EC 2.7.1.20), no gene assigned.
- Phosphate + Adenosine ⇌ Adenine + Alpha-D-Ribose 1-phosphate in the cytoplasm. Adenosine:phosphate alpha-D-ribosyltransferase [cytosol] (EC 2.4.2.1), no gene assigned.
- Phosphate + Deoxyadenosine ⇌ Adenine + 2-Deoxy-D-ribose 1-phosphate in the cytoplasm. Deoxyadenosine:orthophosphate ribosyltransferase [cytosol] (EC 2.4.2.1), no gene assigned.
- Phosphate + Deoxyguanosine ⇌ Guanine + 2-Deoxy-D-ribose 1-phosphate in the cytoplasm. Deoxyguanosine:orthophosphate ribosyltransferase [cytosol] (EC 2.4.2.1), no gene assigned.
- Phosphate + Deoxyuridine ⇌ Uracil + 2-Deoxy-D-ribose 1-phosphate in the cytoplasm. deoxyuridine:orthophosphate 2-deoxy-D-ribosyltransferase; [cytosol] (EC 2.4.2.1), no gene assigned.
- Diphosphate + UMP ⇌ Uracil + 5-Phospho-alpha-D-ribose 1-diphosphate in the cytoplasm. UMP:diphosphate phospho-alpha-D-ribosyltransferase [cytosol] (EC 2.4.2.9), no gene assigned.
- Phosphate + Uridine ⇌ Uracil + Alpha-D-Ribose 1-phosphate in the cytoplasm. Uridine:phosphate alpha-D-ribosyltransferase [cytosol] (EC 2.4.2.3), no gene assigned.
- Phosphate + Guanosine ⇌ Guanine + Alpha-D-Ribose 1-phosphate in the cytoplasm. guanosine:phosphate alpha-D-ribosyltransferase [cytosol] (EC 2.4.2.1), no gene assigned.
- H2O + Guanine → Ammonia + Xanthine in the cytoplasm. Guanine aminohydrolase [cytosol] (EC 3.5.4.3), no gene assigned.
- Phosphate + Xanthosine ⇌ Xanthine + Alpha-D-Ribose 1-phosphate in the cytoplasm. Xanthosine:orthophosphate ribosyltransferase [cytosol] (EC 2.4.2.1), no gene assigned.
- Diphosphate + AMP → 5-Phospho-alpha-D-ribose 1-diphosphate + Adenine in the cytoplasm. AMP:diphosphate phospho-D-ribosyltransferase [cytosol] (EC 2.4.2.7, 2.4.2.8), no gene assigned.
- ATP + GDP ⇌ ADP + GTP in the cytoplasm. ATP:GDP phosphotransferase [cytosol] (EC 2.7.4.6), no gene assigned.
- Pyruvate + GTP + proton → GDP + Phosphoenolpyruvate in the cytoplasm. GTP:pyruvate 2-O-phosphotransferase [cytosol] (EC 2.7.1.40), no gene assigned.
- GTP → Diphosphate + 3',5'-Cyclic GMP in the cytoplasm. GTP diphosphate-lyase (cyclizing; 3',5'-cyclic-GMP-forming) [plasma membrane] (EC 4.6.1.2, 4.6.1.1), no gene assigned.
- H2O + 3',5'-Cyclic GMP → GMP in the cytoplasm. Guanosine 3',5'-cyclic phosphate 5'-nucleotidohydrolase [cytosol] (EC 3.1.4.17, 3.1.4.35), no gene assigned.
- ATP + GMP ⇌ ADP + GDP in the cytoplasm. ATP:GMP phosphotransferase [cytosol] (EC 2.7.4.8), no gene assigned.
- H2O + GMP → Phosphate + Guanosine in the cytoplasm. Guanosine 5'-monophosphate phosphohydrolase [cytosol] (EC 3.1.3.5), no gene assigned.
- Diphosphate + GMP → 5-Phospho-alpha-D-ribose 1-diphosphate + Guanine in the cytoplasm. GMP:diphosphate 5-phospho-alpha-D-ribosyltransferase [cytosol] (EC 2.4.2.7, 2.4.2.8), no gene assigned.
- H2O + CMP → Phosphate + Cytidine in the cytoplasm. Cytidine-5'-monophosphate phosphohydrolase [cytosol] (EC 3.1.3.5), no gene assigned.
- ATP + Cytidine → ADP + CMP in the cytoplasm. ATP:cytidine 5'-phosphotransferase [cytosol] (EC 2.7.1.48), no gene assigned.
- H2O + Cytidine → Ammonia + Uridine in the cytoplasm. Cytidine aminohydrolase [cytosol] (EC 3.5.4.5), no gene assigned.
- ATP + Uridine → ADP + UMP in the cytoplasm. ATP:uridine 5'-phosphotransferase [cytosol] (EC 2.7.1.48), no gene assigned.
- ATP + UMP ⇌ ADP + UDP in the cytoplasm. ATP:UMP phosphotransferase [cytosol] (EC 2.7.4.14), no gene assigned.
- H2O + UMP → Phosphate + Uridine in the cytoplasm. Uridine 5'-monophosphate phosphohydrolase [cytosol] (EC 3.1.3.5), no gene assigned.
- GTP + Uridine → GDP + UMP in the cytoplasm. GTP:uridine 5'-phosphotransferase [cytosol] (EC 2.7.1.48), no gene assigned.
- ATP + CMP ⇌ ADP + CDP in the cytoplasm. ATP:CMP phosphotransferase [cytosol] (EC 2.7.4.14), no gene assigned.
- ATP + CDP ⇌ ADP + CTP in the cytoplasm. ATP:CDP phosphotransferase [cytosol] (EC 2.7.4.6), no gene assigned.
- CDP + Reduced thioredoxin → H2O + Oxidized thioredoxin + DCDP in the cytoplasm. 2'-Deoxycytidine diphosphate:oxidized-thioredoxin 2'-oxidoreductase [cytosol] (EC 1.17.4.1), no gene assigned.
- ATP + DCDP ⇌ ADP + DCTP in the cytoplasm. ATP:dCDP phosphotransferase [cytosol] (EC 2.7.4.6), no gene assigned.
- H2O + ADPribose → AMP + Ribose 5-phosphate in the cytoplasm. ADP-ribose ribophosphohydrolase [cytosol] (EC 3.6.1.13), no gene assigned.
- ATP + DAMP ⇌ ADP + DADP in the cytoplasm. ATP:dAMP phosphotransferase [cytosol] (EC 2.7.4.3), no gene assigned.
- ATP + DADP ⇌ ADP + DATP in the cytoplasm. ATP:dADP phosphotransferase [cytosol] (EC 2.7.4.6), no gene assigned.
- H2O + DGMP → Phosphate + Deoxyguanosine in the cytoplasm. 2'-Deoxyguanosine 5'-monophosphate phosphohydrolase [cytosol] (EC 3.1.3.5), no gene assigned.
- ADP + Reduced thioredoxin → H2O + DADP + Oxidized thioredoxin in the cytoplasm. 2'-Deoxyadenosine 5'-diphosphate:oxidized-thioredoxin 2'-oxidoreductase [cytosol] (EC 1.17.4.1), no gene assigned.
- UDP + Reduced thioredoxin → H2O + Oxidized thioredoxin + DUDP in the cytoplasm. 2'-Deoxyuridine 5'-diphosphate:oxidized-thioredoxin 2'-oxidoreductase [cytosol] (EC 1.17.4.1), no gene assigned.
- ATP + DUDP ⇌ ADP + DUTP in the cytoplasm. ATP:dUDP phosphotransferase [cytosol] (EC 2.7.4.6), no gene assigned.
- H2O + DUTP → Diphosphate + DUMP in the cytoplasm. dUTP nucleotidohydrolase [cytosol] (EC 3.6.1.23, 3.6.1.19), no gene assigned.
- 5,10-Methylenetetrahydrofolate + DUMP → DTMP + 7,8-Dihydrofolate in the cytoplasm. 5,10-Methylenetetrahydrofolate:dUMP C-methyltransferase [cytosol] (EC 2.1.1.45), no gene assigned.
- H2O + DTMP → Phosphate + Thymidine in the cytoplasm. Thymidylate 5'-phosphohydrolase [cytosol] (EC 3.1.3.5), no gene assigned.
- ATP + Thymidine → ADP + DTMP in the cytoplasm. ATP:thymidine 5'-phosphotransferase [cytosol] (EC 2.7.1.21), no gene assigned.
- ATP + DTMP → ADP + DTDP in the cytoplasm. ATP:dTMP phosphotransferase [cytosol] (EC 2.7.4.9), no gene assigned.
- ATP + DTDP ⇌ ADP + DTTP in the cytoplasm. ATP:dTDP phosphotransferase [cytosol] (EC 2.7.4.6), no gene assigned.
- UDP + Reduced thioredoxin → H2O + Oxidized thioredoxin + DUDP in the nucleoplasm. 2'-Deoxyuridine 5'-diphosphate:oxidized-thioredoxin 2'-oxidoreductase [nucleus] (EC 1.17.4.1), no gene assigned.
- GDP + Reduced thioredoxin → H2O + Oxidized thioredoxin + DGDP in the cytoplasm. 2'-Deoxyguanosine 5'-diphosphate:oxidized-thioredoxin 2'-oxidoreductase [cytosol] (EC 1.17.4.1), no gene assigned.
- ATP + DGDP ⇌ ADP + DGTP in the cytoplasm. ATP:dGDP phosphotransferase [cytosol] (EC 2.7.4.6), no gene assigned.
- ATP + DGMP ⇌ ADP + DGDP in the cytoplasm. ATP:dGMP phosphotransferase [cytosol] (EC 2.7.4.8), no gene assigned.
- GDP + Reduced thioredoxin → H2O + Oxidized thioredoxin + DGDP in the nucleoplasm. 2'-Deoxyguanosine 5'-diphosphate:oxidized-thioredoxin 2'-oxidoreductase [nucleus] (EC 1.17.4.1), no gene assigned.
- CDP + Reduced thioredoxin → H2O + Oxidized thioredoxin + DCDP in the nucleoplasm. 2'-Deoxycytidine diphosphate:oxidized-thioredoxin 2'-oxidoreductase [nucleus] (EC 1.17.4.1), no gene assigned.
- H2O + DAMP → Phosphate + Deoxyadenosine in the cytoplasm. 2'-Deoxyadenosine 5'-monophosphate phosphohydrolase [cytosol] (EC 3.1.3.5), no gene assigned.
- ATP + Deoxyuridine → ADP + DUMP in the cytoplasm. ATP:deoxyuridine 5'-phosphotransferase [cytosol] (EC 2.7.1.21), no gene assigned.
- H2O + Xanthosine 5'-phosphate → Phosphate + Xanthosine in the cytoplasm. Xanthosine 5'-phosphate phosphohydrolase [cytosol] (EC 3.1.3.5), no gene assigned.
- AMP + GTP ⇌ ADP + GDP in the cytoplasm. N-Formyl-L-aspartate amidohydrolase [plasma membrane] (EC 2.7.4.10, 2.7.4.4), no gene assigned.